One subsystem of 1262934.0 (lanl/friendlyNets), a genome-scale metabolic model of Prevotella sp. CAG:732: 4 reactions and 1 gene.
The model file names no subsystems; reactions are grouped by the subsystem or pathway that their identifiers have in BiGG, VMH, KEGG or MetaCyc, so a group may be only a fragment of its pathway.

1. Biotin:CoA ligase (AMP-forming), EC 6.2.1.11, 6.3.4.10, 6.3.4.11
   BIOT + ATP -> PPi + Biotinyl-5-AMP  (cytosol)
   Genes: CDD19528.1

2. Biotinyl-5'-AMP:apo-[carboxylase] ligase (AMP-forming), EC 6.3.4.10, 6.3.4.11, 6.3.4.15
   Biotinyl-5-AMP + Apo-[carboxylase] <-> Holo-[carboxylase] + AMP + H+  (cytosol)
   Genes: CDD19528.1

3. S-Adenosyl-L-methionine:8-amino-7-oxononanoate aminotransferase, EC 2.6.1.62
   8-Amino-7-oxononanoate + S-Adenosyl-L-methionine -> 7-8-Diaminononanoate + S-Adenosyl-4-methylthio-2-oxobutanoate  (cytosol)

4. 7,8-Diaminononanoate:carbon-dioxide cyclo-ligase, EC 6.3.3.3
   ATP + CO2 + 7-8-Diaminononanoate -> ADP + Phosphate + 3 H+ + Dethiobiotin  (cytosol)

Subsystem: Biotin metabolism